Pathway: Epithelial cell signaling in Helicobacter pylori infection - Helicobacter pylori BM012A
KEGG pathway heb05120
Organism: Helicobacter pylori BM012A (Prokaryotes > Bacteria > Campylobacterota > Helicobacter)
Projected from a reference pathway through KEGG orthologs, so not all of it need apply to this organism.
Class: Human Diseases > Infectious disease: bacterial

## Interactions and regulation (reference wiring, genes placed by orthology)
U063_0855 [cagA] group (U063_0855 [cagA], U063_0828 [cag1], U063_0829 [cag2], U063_0830 [cag3], U063_0831 [cag4], U063_0832 [cag5], U063_0833 [virB11], U063_0834 [cag6], U063_0835 [cag7], U063_0836 [cag8], U063_0837 [cag9], U063_0838 [cag10], U063_0839 [cag11], U063_0840 [cag12], U063_0841 [cag13], U063_0842 [cag14], U063_0844 [cag16], U063_0845 [cag17], U063_0846 [cag18], U063_0847 [cag19], U063_0848 [cag20], U063_0849 [cag21], U063_0850 [cag22], U063_0851 [cag23], U063_0852 [cag24], U063_0853 [cag25]) activates U063_0855 [cagA].
U063_0414 [ureI] is linked to the complex of U063_0415 [ureC] + U063_0416 [ureAB] via Urea.
Ammonia is linked to the complex of U063_0415 [ureC] + U063_0416 [ureAB] (relation type not given).

## Genes
U063_0415: Urease alpha subunit [K01428; EC 3.5.1.5]
U063_0414: Urea channel protein UreI [K03191]
U063_0833: cag pathogenicity island protein Cag Alpha [K03196; EC 7.4.2.8]
U063_0507: Putative protease [K08303; EC 3.4.-.-]
U063_0828: cag pathogenicity island protein Cag Zeta Cag1 [K12086]
U063_0829: cag pathogenicity island protein Cag2 [K12087]
U063_0830: cag pathogenicity island protein Cag Delta [K12088]
U063_0831: cag pathogenicity island protein Cag Gamma [K12089]
U063_0832: cag pathogenicity island protein Cag Beta [K12090]
U063_0834: cag pathogenicity island protein CagZ [K12091]
U063_0835: cag pathogenicity island protein CagY [K12092]
U063_0836: cag pathogenicity island protein CagX [K12093]
U063_0837: cag pathogenicity island protein CagW [K12094]
U063_0838: cag pathogenicity island protein CagV [K12095]
U063_0839: cag pathogenicity island protein CagU [K12096]
U063_0840: cag pathogenicity island protein CagT [K12097]
U063_0841: cag pathogenicity island protein CagS [K12098]
U063_0842: cag pathogenicity island protein CagQ [K12099]
U063_0844: cag pathogenicity island protein CagM [K12101]
U063_0845: cag pathogenicity island protein CagN [K12102]
U063_0846: cag pathogenicity island protein CagL [K12103]
U063_0847: cag pathogenicity island protein CagI [K12104]
U063_0848: cag pathogenicity island protein CagH [K12105]
U063_0849: cag pathogenicity island protein CagG [K12106]
U063_0850: cag pathogenicity island protein CagF [K12107]
U063_0851: cag pathogenicity island protein CagE [K12108; EC 7.4.2.8]
U063_0852: cag pathogenicity island protein CagD [K12109]
U063_0853: cag pathogenicity island protein CagC [K12110]
U063_0416: Urease beta subunit [K14048; EC 3.5.1.5]
U063_0855: cytotoxicity-associated immunodominant antigen [K15842]
U063_0762: outer membrane protein HopC/AlpA [K15843]
U063_0012: outer membrane protein HopZ [K15845]

## Modules complete in this genome
Helicobacter pylori pathogenicity signature, cagA pathogenicity island (M00564)
